# Cardiolipin Biosynthesis CL(14:0/18:4(6Z,9Z,12Z,15Z)/22:5(7Z,10Z,13Z,16Z,19Z)/16:1(9Z)) (SMP0275850)

Organism: Mus musculus
Category: Metabolite Pathway / Metabolic

## Description
Cardiolipin (CL) is an important component of the inner mitochondrial membrane where it constitutes about 20% of the total lipid composition. It is essential for the optimal function of numerous enzymes that are involved in mitochondrial energy metabolism (Wikipedia). Cardiolipin biosynthesis occurs mainly in the mitochondria, but there also exists an alternative synthesis route for CDP-diacylglycerol that takes place in the endoplasmic reticulum. This second route may supplement this pathway. All membrane-localized enzymes are coloured dark green in the image. First, dihydroxyacetone phosphate (or glycerone phosphate) from glycolysis is used by the cytosolic enzyme glycerol-3-phosphate dehydrogenase [NAD(+)] to synthesize sn-glycerol 3-phosphate. Second, the mitochondrial outer membrane enzyme glycerol-3-phosphate acyltransferase esterifies an acyl-group to the sn-1 position of sn-glycerol 3-phosphate to form 1-acyl-sn-glycerol 3-phosphate (lysophosphatidic acid or LPA). Third, the enzyme 1-acyl-sn-glycerol-3-phosphate acyltransferase converts LPA into phosphatidic acid (PA or 1,2-diacyl-sn-glycerol 3-phosphate) by esterifying an acyl-group to the sn-2 position of the glycerol backbone. PA is then transferred to the inner mitochondrial membrane to continue cardiolipin synthesis. Fourth, magnesium-dependent phosphatidate cytidylyltransferase catalyzes the conversion of PA into CDP-diacylglycerol. Fifth, CDP-diacylglycerol--glycerol-3-phosphate 3-phosphatidyltransferase synthesizes phosphatidylglycerophosphate (PGP). Sixth, phosphatidylglycerophosphatase and protein-tyrosine phosphatase dephosphorylates PGP to form phosphatidylglycerol (PG). Last, cardiolipin synthase catalyzes the synthesis of cardiolipin by transferring a phosphatidyl group from a second CDP-diacylglycerol to PG. It requires a divalent metal cation cofactor.

## Proteins
Glycerol-3-phosphate dehydrogenase [NAD(+)], cytoplasmic (Gpd1, P13707); Glycerol-3-phosphate dehydrogenase [NAD(+)], cytoplasmic (Gpd1, Q5DTS5); 1-Acyl-sn-glycerol-3-phosphate acyltransferase epsilon (Agpat5, Q9D1E8); 1-acyl-sn-glycerol-3-phosphate acyltransferase epsilon (Agpat5, Q8CGN6); Phosphatidate cytidylyltransferase 2 (Cds2, Q99L43); Phosphatidate cytidylyltransferase 2 (Cds2, Q6NSU1); CDP-diacylglycerol--glycerol-3-phosphate 3-phosphatidyltransferase, mitochondrial (Pgs1, Q8BHF7); CDP-diacylglycerol--glycerol-3-phosphate 3-phosphatidyltransferase, mitochondrial (Pgs1, Q8R4R7); Phosphatidylglycerophosphatase and protein-tyrosine phosphatase 1 (Ptpmt1, Q66GT5); Phosphatidylglycerophosphatase and protein-tyrosine phosphatase 1 (Ptpmt1, Q9D622); Glycerol-3-phosphate acyltransferase; Cardiolipin synthase

## Genes in the diagram
Gpam, Crls1

## Metabolites
CDP-DG(22:5(7Z,10Z,13Z,16Z,19Z)/16:1(9Z)); Coenzyme A; Cytidine monophosphate; Cytidine triphosphate; Dihydroxyacetone phosphate; Glycerol 3-phosphate; Hydrogen Ion; LysoPA(14:0/0:0); NAD; NADH; PA(14:0/18:4(6Z,9Z,12Z,15Z)); PG(16:0/16:0); Phosphate; Pyrophosphate; Stearidonoyl-CoA; Tetradecanoyl-CoA ; Water

## Reactions among these elements
1. Dihydroxyacetone phosphate + NADH => Glycerol 3-phosphate + NAD; enzyme: Glycerol-3-phosphate dehydrogenase [NAD(+)], cytoplasmic (Gpd1)
2. Tetradecanoyl-CoA  + Glycerol 3-phosphate => Coenzyme A + LysoPA(14:0/0:0); enzyme: Glycerol-3-phosphate acyltransferase (Gpam), glycerol-3-phosphate acyltransferase
3. LysoPA(14:0/0:0) + Stearidonoyl-CoA => Coenzyme A + PA(14:0/18:4(6Z,9Z,12Z,15Z)); enzyme: 1-Acyl-sn-glycerol-3-phosphate acyltransferase epsilon

## References
PMID 3027100, PMID 3755721, PMID 3015943, PMID 1721057, PMID 16682971, PMID 16141072